Purine catabolism in Streptococcus pneumoniae GA18523
Subsystem of AGORA2 Streptococcus pneumoniae GA18523, a genome-scale metabolic model of Streptococcus pneumoniae GA18523, version 2.01. It holds 7 reactions and 5 genes.

reaction | equation | compartment | EC | gene rule | PMID
5aizc decarboxylase | 5-amino-1-(5-phospho-D-ribosyl)imidazole-4-carboxylate + H+ -> 5-amino-1-(5-phospho-D-ribosyl)imidazole + CO2 | cytosol | 4.1.1.21 | (SPAR54_RS03890 and SPAR54_RS03885) or SPAR54_RS03890 or SPAR54_RS03885 | -
Purine-Nucleoside Phosphorylase (Deoxyadenosine) | 2-deoxyadenosine + phosphate <-> 2-Deoxy-D-ribose 1-phosphate + Adenine | cytosol | 2.4.2.1 | SPAR54_RS07935 | -
Purine-Nucleoside Phosphorylase (Deoxyguanosine) | Deoxyguanosine + phosphate <-> 2-Deoxy-D-ribose 1-phosphate + Guanine | cytosol | 2.4.2.1, 2.4.2.4 | SPAR54_RS07935 | -
Purine-Nucleoside Phosphorylase (Deoxyinosine) | Deoxyinosine + phosphate <-> 2-Deoxy-D-ribose 1-phosphate + Hypoxanthine | cytosol | 2.4.2.1, 2.4.2.4 | SPAR54_RS07935 | -
Purine-Nucleoside Phosphorylase (Inosine) | Inosine + phosphate <-> Hypoxanthine + alpha-D-Ribose 1-phosphate | cytosol | 2.4.2.1, 2.4.2.15 | SPAR54_RS07935 | -
Purine-Nucleoside Phosphorylase (Guanosine) | Guanosine + phosphate <-> Guanine + alpha-D-Ribose 1-phosphate | cytosol | 2.4.2.1, 2.4.2.15 | SPAR54_RS07935 | -
xanthine phosphoribosyltransferase | 5-Phospho-alpha-D-ribose 1-diphosphate + Xanthine -> Diphosphate + Xanthosine 5-phosphate | cytosol | 2.4.2.22, 2.4.2.8 | SPAR54_RS11725 or SPAR54_RS09840 | -